Cysteine and methionine metabolism in Xylanimonas cellulosilytica DSM 15894
Subsystem of KBase model GCF_000024965.1, a genome-scale metabolic model of Xylanimonas cellulosilytica DSM 15894. It holds 16 reactions and 13 genes.
The model file names no subsystems; reactions are grouped by the subsystem or pathway that their identifiers have in BiGG, VMH, KEGG or MetaCyc, so a group may be only a fragment of its pathway.

1. acetyl-CoA:L-serine O-acetyltransferase, EC 2.3.1.30
   Acetyl-CoA + L-Serine → CoA + O-Acetyl-L-serine  (cytosol)
   Genes: XCEL_RS05565
   KEGG R00586

2. O3-acetyl-L-serine:hydrogen-sulfide 2-amino-2-carboxyethyltransferase, EC 2.5.1.47, 2.5.1.65
   H2S + O-Acetyl-L-serine → Acetate + L-Cysteine  (cytosol)
   Genes: XCEL_RS05570
   KEGG R00897

3. O-Acetyl-L-homoserine succinate-lyase (adding cysteine), EC 2.5.1.48
   L-Cysteine + O-Acetyl-L-homoserine ⇌ Acetate + H+ + Cystathionine  (cytosol)
   Genes: XCEL_RS11515
   KEGG R03217

4. L-Cysteine hydrogen-sulfide-lyase (deaminating; pyruvate-forming), EC 4.1.99.1, 4.4.1.1, 4.4.1.28
   H2O + L-Cysteine → NH3 + Pyruvate + H+ + H2S  (cytosol)
   Genes: XCEL_RS13285
   KEGG R00782

5. O4-succinyl-L-homoserine:hydrogen sulfide S-(3-amino-3-carboxypropyl)transferase, EC 2.5.1.-, 2.5.1.48
   H2S + O-Succinyl-L-homoserine → Succinate + Homocysteine  (cytosol)
   Genes: XCEL_RS15070 and XCEL_RS15670
   KEGG R01288

6. 5-Methyltetrahydropteroyltri-L-glutamate:L-homocysteine S-methyltransferase, EC 2.1.1.14
   Homocysteine + 5-Methyltetrahydropteroyltri-L-glutamate ⇌ L-Methionine + Tetrahydropteroyltri-L-glutamate  (cytosol)
   Genes: XCEL_RS09230
   KEGG R04405

7. ATP:L-methionine S-adenosyltransferase, EC 2.5.1.6
   H2O + ATP + L-Methionine → Phosphate + PPi + S-Adenosyl-L-methionine + H+  (cytosol)
   Genes: XCEL_RS08625
   KEGG R00177

8. S-adenosyl-L-methionine carboxy-lyase [(5-deoxy-5-adenosyl)(3-aminopropyl)methylsulfonium-forming], EC 4.1.1.50
   S-Adenosyl-L-methionine + H+ → CO2 + S-Adenosylmethioninamine  (cytosol)
   KEGG R00178

9. S-Adenosylmethioninamine:putrescine 3-aminopropyltransferase, EC 2.5.1.16
   Putrescine + S-Adenosylmethioninamine → H+ + 5-Methylthioadenosine + Spermidine  (cytosol)
   Genes: XCEL_RS06370
   KEGG R01920

10. L-methionine:oxidized-thioredoxin S-oxidoreductase, EC 1.8.4.13, 1.8.4.14
   H2O + L-Methionine + trdox ⇌ L-Methionine S-oxide + trdrd  (cytosol)
   Genes: XCEL_RS13295
   KEGG R02025

11. O-acetyl-L-homoserine acetate-lyase (L-homocysteine forming)
   H2S2O3 + O-Acetyl-L-homoserine + trdrd → Acetate + H+ + Sulfite + Homocysteine + trdox  (cytosol)
   Genes: XCEL_RS15670 and XCEL_RS15070
   KEGG R02026

12. 5-Methyltetrahydrofolate:L-homocysteine S-methyltransferase, EC 2.1.1.13
   Homocysteine + 5-Methyltetrahydrofolate ⇌ L-Methionine + Tetrahydrofolate  (cytosol)
   Genes: XCEL_RS09760
   KEGG R00946

13. S-Adenosyl-L-homocysteine hydrolase, EC 3.3.1.1
   H2O + S-Adenosyl-homocysteine ⇌ Homocysteine + Adenosine  (cytosol)
   Genes: XCEL_RS12720
   KEGG R00192

14. O-acetyl-L-homoserine:hydrogen sulfide S-(3-amino-3-carboxypropyl)transferase, EC 2.5.1.49, 4.2.99.10
   H2S + O-Acetyl-L-homoserine → Acetate + Homocysteine  (cytosol)
   Genes: XCEL_RS15670 and XCEL_RS15070
   KEGG R01287

15. O-Succinyl-L-homoserine succinate-lyase (deaminating; 2-oxobutanoate-forming), EC 2.5.1.48, 4.3.1.-
   H2O + O-Succinyl-L-homoserine → NH3 + Succinate + H+ + 2-Oxobutyrate  (cytosol)
   Genes: XCEL_RS11515
   KEGG R00999

16. Acetyl-CoA:L-homoserine O-acetyltransferase, EC 2.3.1.31
   Acetyl-CoA + L-Homoserine → CoA + O-Acetyl-L-homoserine  (cytosol)
   Genes: XCEL_RS15075
   KEGG R01776

Genes: XCEL_RS05565, XCEL_RS05570, XCEL_RS15070, XCEL_RS15670, XCEL_RS09230, XCEL_RS13285, XCEL_RS08625, XCEL_RS11515, XCEL_RS13295, XCEL_RS15075, XCEL_RS09760, XCEL_RS06370, XCEL_RS12720